Nicotinate and nicotinamide metabolism in Listeria monocytogenes serotype 4b str. 10-0809
Subsystem of 1196162.3 (emmamglass/PATHGENN), a genome-scale metabolic model of Listeria monocytogenes serotype 4b str. 10-0809. It holds 17 reactions and 22 genes.
The model file names no subsystems; reactions are grouped by the subsystem or pathway that their identifiers have in BiGG, VMH, KEGG or MetaCyc, so a group may be only a fragment of its pathway.
Gene identifiers with a prefix, such as lmo:lmo1586, appear to be sequence matches in KEGG and can belong to other species.

1. Rxnbwi-19.X, EC 2.7.1.23
   NAD + ATP <=> NADP + ADP + H+  (cytosol)
   Genes: lmo:lmo1586 or lmf:LMOf2365_0988

2. 2,5-Dihydroxypyridine:Oxygen 5,6-Oxidoreductase, EC 1.13.11.9
   2,5-Dihydroxypyridine + O2 => N-Formyl maleamic acid + H+  (cytosol)
   Genes: has:Halsa_0295

3. L-Aspartate Oxidase, EC 1.4.3.16
   O2 + L-Aspartate => H2O2 + Iminoaspartate  (cytosol)
   Genes: lmf:LMOf2365_2048

4. Quinolinate Synthase, EC 2.5.1.72
   Iminoaspartate + Glycerone-phosphate => 2 H2O + Phosphate + H+ + Quinolinate  (cytosol)
   Genes: lmf:LMOf2365_2050 or saga:M5M_19155

5. NAD diphosphatase, EC 3.6.1.22, 3.6.1.9
   H2O + NAD => AMP + 2 H+ + Nicotinamide ribonucleotide  (cytosol)
   Genes: acra:BSY15_422

6. Atp:Nicotinamide-Nucleotide Adenylyltransferase, Nucleus, EC 2.7.7.1, 2.7.7.18
   Nicotinamide ribonucleotide + ATP <=> PPi + NAD  (cytosol)
   Genes: smf:Smon_0517 or lmf:LMOf2365_1507 or lbw:C3V36_10360 or mul:MUL_3692

7. ATP:N-ribosylnicotinamide 5'-phosphotransferase, EC 2.7.1.22
   N-Ribosylnicotinamide + ATP <=> ADP + H+ + Nicotinamide ribonucleotide  (cytosol)
   Genes: smf:Smon_0517

8. Nicotinamide ribonucleotide phosphohydrolase, EC 3.1.3.5
   H2O + Nicotinamide ribonucleotide <=> Phosphate + N-Ribosylnicotinamide  (cytosol)
   Genes: bck:BCO26_2186 or pdh:B9T62_01610 or lmf:LMOf2365_0148

9. N-Ribosylnicotinamide:orthophosphate ribosyltransferase, EC 2.4.2.1
   Phosphate + N-Ribosylnicotinamide <=> Nicotinamide + H+ + Ribose 1-phosphate  (cytosol)
   Genes: lmo:lmo1856 or lmf:LMOf2365_1983

10. Nicotinamidase, EC 3.5.1.19, 3.5.1.4
   H2O + Nicotinamide <=> NH3 + Niacin  (cytosol)
   Genes: lmf:LMOf2365_2544

11. Nicotinate D-ribonucleoside:orthophosphate ribosyltransferase, EC 2.4.2.1
   Nicotinate D-ribonucleoside + Phosphate <=> Niacin + H+ + Ribose 1-phosphate  (cytosol)
   Genes: lmo:lmo1856 or lmf:LMOf2365_1983

12. Nicotinate Phosphoribosyltransferase, EC 2.4.2.11
   PPi + Nicotinate ribonucleotide <=> PRPP + Niacin  (cytosol)
   Genes: lmf:LMOf2365_1106 or aaxa:NCTC10138_01451

13. Nicotinamide-D-ribonucleotide amidohydrolase, EC 3.5.1.42
   H2O + Nicotinamide ribonucleotide <=> NH3 + Nicotinate ribonucleotide  (cytosol)
   Genes: lmf:LMOf2365_1416

14. Atp:Nicotinamide-Nucleotide Adenylyltransferase, Nucleus, EC 2.7.7.1, 2.7.7.18
   Nicotinate ribonucleotide + ATP => Deamido-NAD + PPi  (cytosol)
   Genes: smf:Smon_0517 or lmf:LMOf2365_1507 or lbw:C3V36_10360 or mul:MUL_3692

15. Deamino-NAD+ nucleotidohydrolase, EC 3.6.1.22, 3.6.1.9
   H2O + Deamido-NAD <=> AMP + 2 H+ + Nicotinate ribonucleotide  (cytosol)
   Genes: acra:BSY15_422

16. Nicotinate D-ribonucleotide phosphohydrolase, EC 3.1.3.5
   H2O + Nicotinate ribonucleotide => Phosphate + Nicotinate D-ribonucleoside  (cytosol)
   Genes: bck:BCO26_2186 or pdh:B9T62_01610 or lmf:LMOf2365_0148

17. Nad(+) Synthetase, EC 6.3.1.5, 6.3.5.1
   ATP + NH3 + Deamido-NAD => NAD + PPi + AMP + 2 H+  (cytosol)
   Genes: lmn:LM5578_1176 or ble:BleG1_2142